One subsystem of AGORA2 Salmonella enterica subsp enterica serovar Enteritidis str 639672 46, a genome-scale metabolic model of Salmonella enterica subsp enterica serovar Enteritidis str 639672 46, version 2.01: 28 reactions and 30 genes.

1. 5-dehydro-D-gluconate reductase, EC 1.1.1.69
   5-Dehydro-D-gluconate + proton + Nicotinamide adenine dinucleotide phosphate - reduced <-> D-gluconate + Nicotinamide adenine dinucleotide phosphate  (cytosol)
   Genes: SEEE7246_RS29860 or SEEE7246_RS34725
   MetaNetX MNXR7181

2. gluconokinase, EC 2.7.1.12
   ATP + D-gluconate -> 6-Phospho-D-gluconate + ADP + proton  (cytosol)
   Genes: SEEE7246_RS38400 or SEEE7246_RS29870
   Rhea 19436; KEGG R01737; MetaNetX MNXR100390

3. 6-phosphogluconate dehydratase, EC 4.2.1.12
   6-Phospho-D-gluconate -> 2-Dehydro-3-deoxy-D-gluconate 6-phosphate + Water  (cytosol)
   Genes: 910418.3.1562_2.peg
   MetaNetX MNXR1874

4. 2-dehydro-3-deoxy-phosphogluconate aldolase, EC 4.1.2.14
   2-Dehydro-3-deoxy-D-gluconate 6-phosphate -> Glyceraldehyde 3-phosphate + Pyruvate  (cytosol)

5. Transaldolase, EC 2.2.1.2
   Glyceraldehyde 3-phosphate + Sedoheptulose 7-phosphate <-> D-Erythrose 4-phosphate + D-Fructose 6-phosphate  (cytosol)
   Genes: 910418.3.2925_41.peg or 910418.3.657_41.peg
   KEGG R01827; MetaNetX MNXR104715

6. Sedoheptulose 1,7-bisphosphate D-glyceraldehyde-3-phosphate-lyase, EC 4.1.2.13
   Sedoheptulose 1,7-bisphosphate <-> Dihydroxyacetone phosphate + D-Erythrose 4-phosphate  (cytosol)
   Genes: SEEE7246_RS45280 or SEEE7246_RS28135
   MetaNetX MNXR2186

7. Transketolase, EC 2.2.1.1
   D-Erythrose 4-phosphate + D-xylulose 5-phosphate(2-) <-> D-Fructose 6-phosphate + Glyceraldehyde 3-phosphate  (cytosol)
   Genes: 910418.3.2924_42.peg or 910418.3.327_44.peg or 910418.3.328_43.peg or 910418.3.4572_42.peg
   KEGG R01830; MetaNetX MNXR104869

8. Transketolase, EC 2.2.1.1
   alpha-D-Ribose 5-phosphate + D-xylulose 5-phosphate(2-) <-> Glyceraldehyde 3-phosphate + Sedoheptulose 7-phosphate  (cytosol)
   Genes: 910418.3.2924_42.peg or 910418.3.327_44.peg or 910418.3.328_43.peg or 910418.3.4572_42.peg
   MetaNetX MNXR104868

9. ATPSedoheptulose 7-phosphate 1-phosphotransferase, EC 2.7.1.11
   ATP + Sedoheptulose 7-phosphate -> ADP + proton + Sedoheptulose 1,7-bisphosphate  (cytosol)
   Genes: SEEE7246_RS26425
   MetaNetX MNXR4174

10. Phosphogluconate Dehydrogenase, EC 1.1.1.351, 1.1.1.44
   6-Phospho-D-gluconate + Nicotinamide adenine dinucleotide phosphate -> Carbon dioxide + Nicotinamide adenine dinucleotide phosphate - reduced + D-ribulose 5-phosphate(2-)  (cytosol)
   Genes: 910418.3.828_18.peg
   Rhea 10119; KEGG R01528; MetaNetX MNXR100389

11. Ribulose 5-Phosphate 3-Epimerase, EC 5.1.3.1
   D-ribulose 5-phosphate(2-) <-> D-xylulose 5-phosphate(2-)  (cytosol)
   Genes: SEEE7246_RS38115 or SEEE7246_RS26345
   KEGG R01529; MetaNetX MNXR104083

12. Ribose-5-Phosphate Isomerase, EC 5.3.1.6
   alpha-D-Ribose 5-phosphate <-> D-ribulose 5-phosphate(2-)  (cytosol)
   Genes: SEEE7246_RS45305
   MetaNetX MNXR104084

13. Deoxyribokinase, EC 2.7.1.15
   ATP + 2-deoxy-D-ribose -> 2-deoxy-D-ribose 5-phosphate(2-) + ADP + proton  (cytosol)
   Genes: SEEE7246_RS42240 or SEEE7246_RS37130
   Rhea 30874; KEGG R02750; MetaNetX MNXR97781

14. Deoxyribose-Phosphate Aldolase, EC 4.1.2.4
   2-deoxy-D-ribose 5-phosphate(2-) -> Acetaldehyde + Glyceraldehyde 3-phosphate  (cytosol)
   Rhea 12824; KEGG R01066; MetaNetX MNXR97787

15. 2-Deoxy-D-Ribose 1-Phosphate 1, 5-Phosphomutase Ec:5.4.2.7
   2-Deoxy-D-ribose 1-phosphate <-> 2-deoxy-D-ribose 5-phosphate(2-)  (cytosol)
   Genes: SEEE7246_RS26880
   MetaNetX MNXR4396

16. glucose 6-phosphate dehydrogenase
   D-Glucose 6-phosphate + Nicotinamide adenine dinucleotide phosphate -> 6-phospho-D-glucono-1,5-lactone + proton + Nicotinamide adenine dinucleotide phosphate - reduced  (cytosol)
   Genes: SEEE7246_RS31270

17. 6-Phosphogluconolactonase, EC 3.1.1.31
   6-phospho-D-glucono-1,5-lactone + Water -> 6-Phospho-D-gluconate + proton  (cytosol)
   Genes: 910418.3.3348_32.peg
   Rhea 12559; KEGG R02035; MetaNetX MNXR102539

18. Glucose dehydrogenase (ubiquinone-8 as acceptor), periplasmatic
   D-glucose [periplasm] + Water [periplasm] + Ubiquinone-8 [cytosol] -> D-gluconate [periplasm] + proton [periplasm] + Ubiquinol-8 [cytosol]

19. beta-D-Glucose:quinone 1-oxoreductase (menaquinone)
   beta D-glucose + Menaquinone 8 <-> Gluconolactone + Menaquinol 8  (cytosol)
   Genes: 910418.3.2009_17.peg or 910418.3.3434_17.peg

20. beta-D-Glucose:quinone 1-oxoreductase (ubiquinone), irreversible
   beta D-glucose + Ubiquinone-8 -> Gluconolactone + Ubiquinol-8  (cytosol)
   Genes: 910418.3.2009_17.peg or 910418.3.3434_17.peg

21. L-idonate 5-dehydrogenase, EC 1.1.1.264
   5-Dehydro-D-gluconate + proton + Nicotinamide adenine dinucleotide - reduced <-> L-Idonate + Nicotinamide adenine dinucleotide  (cytosol)
   Genes: SEEE7246_RS34715 or SEEE7246_RS29865
   MetaNetX MNXR21918

22. L-indonate 5-dehydrogenase (NADP), EC 1.1.1.264
   5-Dehydro-D-gluconate + proton + Nicotinamide adenine dinucleotide phosphate - reduced -> L-Idonate + Nicotinamide adenine dinucleotide phosphate  (cytosol)
   Genes: SEEE7246_RS34715 or SEEE7246_RS29865
   MetaNetX MNXR6719

23. Phosphopentomutase, EC 5.4.2.-, 5.4.2.2, 5.4.2.7
   alpha-D-Ribose 1-phosphate <-> alpha-D-Ribose 5-phosphate  (cytosol)
   Genes: SEEE7246_RS26880
   MetaNetX MNXR103115

24. Phosphoribosylpyrophosphate Synthetase, EC 2.7.6.1
   ATP + alpha-D-Ribose 5-phosphate <-> AMP + proton + 5-Phospho-alpha-D-ribose 1-diphosphate  (cytosol)
   Genes: SEEE7246_RS31900
   MetaNetX MNXR103215

25. Ribokinase, EC 2.7.1.15
   ATP + D-ribose -> ADP + proton + alpha-D-Ribose 5-phosphate  (cytosol)
   Genes: SEEE7246_RS37130 or SEEE7246_RS42240
   MetaNetX MNXR103431

26. D-Ribulokinase, EC 2.7.1.47
   ATP + D-ribulose -> ADP + proton + D-ribulose 5-phosphate(2-)  (cytosol)
   Genes: SEEE7246_RS33705

27. L-ribulokinase (L-ribulose), EC 2.7.1.16
   ATP + L-Ribulose -> ADP + proton + L-Ribulose 5-phosphate  (cytosol)
   Genes: SEEE7246_RS33705
   MetaNetX MNXR5448

28. Xylulokinase, EC 2.7.1.17
   ATP + D-xylulose -> ADP + proton + D-xylulose 5-phosphate(2-)  (cytosol)
   Genes: SEEE7246_RS39000
   KEGG R01639; MetaNetX MNXR105255

Subsystem: Pentose phosphate pathway